KBase model GCF_001553935.1: genome-scale metabolic model of Actinomyces oris

The model has 1043 reactions, 979 metabolites and 625 genes. Metabolites by compartment: cytosol 878, extracellular space 101.
The model file names no subsystems; reactions are grouped by the subsystem or pathway that their identifiers have in BiGG, VMH, KEGG or MetaCyc, so a group may be only a fragment of its pathway.

Subsystems (reactions, genes):
- Reactions with no subsystem: 185, 170
- Exchange and demand reactions: 103, 0
- Glycerophospholipid metabolism: 73, 16
- Transport: 61, 40
- Purine metabolism: 52, 43
- Pyrimidine metabolism: 35, 29
- Transport, Inner Membrane: 35, 33
- Porphyrin and chlorophyll metabolism: 20, 14
- Glycolysis / Gluconeogenesis: 19, 21
- Phenylalanine, tyrosine and tryptophan biosynthesis: 19, 16
- Fatty acid biosynthesis: 19, 9
- Cysteine and methionine metabolism: 18, 13
- Arginine and proline metabolism: 18, 14
- Lipopolysaccharide biosynthesis: 18, 0
- Glycine, serine and threonine metabolism: 17, 17
- Terpenoid backbone biosynthesis: 16, 12
- Ubiquinone and other terpenoid-quinone biosynthesis: 15, 9
- Alanine, aspartate and glutamate metabolism: 14, 15
- Nicotinate and nicotinamide metabolism: 13, 8
- Amino sugar and nucleotide sugar metabolism: 13, 12
- Folate biosynthesis: 12, 4
- Pantothenate and CoA biosynthesis: 11, 11
- Histidine metabolism: 11, 12
- Pentose phosphate pathway: 11, 14
- Lipopolysaccharide Biosynthesis / Recycling: 10, 0
- Oxidative Phosphorylation: 9, 16
- Citrate cycle (TCA cycle): 9, 7
- Riboflavin metabolism: 9, 5
- Inorganic Ion Transport and Metabolism: 8, 17
- Starch and sucrose metabolism: 8, 14
- One carbon pool by folate: 8, 5
- Valine, leucine and isoleucine biosynthesis: 8, 6
- Lysine biosynthesis: 8, 4
- Peptidoglycan biosynthesis: 7, 5
- Streptomycin biosynthesis: 7, 8
- Fructose and mannose metabolism: 7, 7
- Alternate Carbon Metabolism: 6, 3
- Inositol phosphate metabolism: 6, 5
- Valine, leucine and isoleucine degradation: 6, 2
- Pyruvate metabolism: 6, 9
- Propanoate metabolism: 5, 6
- Galactose metabolism: 5, 11
- beta-Alanine metabolism: 4, 4
- Vitamin B6 metabolism: 4, 6
- Transport, extracellular: 4, 3
- Cofactor and Prosthetic Group Biosynthesis: 4, 3
- Thiamine metabolism: 4, 2
- Pentose and glucuronate interconversions: 3, 4
- Glyoxylate and dicarboxylate metabolism: 3, 3
- D-Glutamine and D-glutamate metabolism: 3, 3
- Glycerolipid metabolism: 3, 3
- Cysteine Metabolism: 2, 3
- Methane metabolism: 2, 2
- Taurine and hypotaurine metabolism: 2, 2
- Transport, Vacuolar: 2, 1
- Carbon fixation in photosynthetic organisms: 2, 2
- Sulfur metabolism: 2, 1
- superpathway of chorismate metabolism: 2, 1
- Citric Acid Cycle: 2, 4
- Glutathione metabolism: 2, 5
- adenosylcobalamin biosynthesis II (aerobic): 2, 2
- D-Alanine metabolism: 2, 1
- aerobic respiration I (cytochrome c): 2, 6
- long-chain fatty acid activation: 2, 4
- Fatty acid synthesis: 2, 0
- Lipid A-core biosynthesis (E. coli K-12): 2, 0
- S-adenosyl-L-methionine cycle I: 1, 1
- (aminomethyl)phosphonate degradation: 1, 1
- Purine and Pyrimidine Biosynthesis: 1, 1
- glycerol degradation I: 1, 1
- Butirosin and neomycin biosynthesis: 1, 1
- Teichoic acid biosynthesis: 1, 1
- Peptidoglycan Metabolism: 1, 2
- Transport, Outer Membrane Porin: 1, 2
- superoxide radicals degradation: 1, 1
- Lysine degradation: 1, 0
- Nitrogen metabolism: 1, 1
- Oxidoreduction of electron transfer metabolites: 1, 14
- glycerol degradation V: 1, 4
- heterolactic fermentation: 1, 1
- ATP biosynthesis: 1, 5
- Carbohydrates and related molecules: 1, 1
- Butanoate metabolism: 1, 4
- ophiobolin F biosynthesis: 1, 1
- enterobacterial common antigen biosynthesis: 1, 2
- Quinone Biosynthesis: 1, 1
- L-methionine salvage from L-homocysteine: 1, 1
- Methionine and cysteine metabolism: 1, 1
- Carbon fixation pathways in prokaryotes: 1, 4
- superpathway of cytosolic glycolysis (plants), pyruvate dehydrogenase and TCA cycle: 1, 1
- Channel-type facilitator: 1, 4
- Inositol Metabolism: 1, 1
- Nucleotide Metabolism: 1, 1
- superpathway of histidine, purine, and pyrimidine biosynthesis: 1, 1
- Respiration: 1, 1
- sedoheptulose bisphosphate bypass: 1, 1
- superpathway of purine nucleotides de novo biosynthesis II: 1, 1
- pentose phosphate pathway (oxidative branch) I: 1, 1
- Fatty acid activation: 1, 4
- Phenylalanine metabolism: 1, 2
- L-lysine biosynthesis I: 1, 0
- superpathway of (Kdo)2-lipid A biosynthesis: 1, 0
- Fatty Acid Degradation: 1, 0
- L-leucine degradation I: 1, 0
- L-isoleucine degradation I: 1, 0
- Valine, leucine, and isoleucine metabolism: 1, 0
- Lipids: 1, 0

Biomass reaction GramNegativeBiomass auto biomass: 35.5403 H2O + 40.1102 ATP + 0.00309647 NAD + 0.00309647 NADP + 0.00309647 CoA + 0.00309647 FAD + 0.00309647 Pyridoxal phosphate + 0.00309647 S-Adenosyl-L-methionine + 0.219088 L-Glutamate + 0.00309647 Heme + 0.00309647 Mn2+ + 0.50987 Glycine + 0.00309647 Zn2+ + 0.427934 L-Alanine + 0.135407 GTP + 0.285438 L-Lysine + 0.200831 L-Aspartate + 0.00309647 GSH + 0.00309647 Sulfate + 0.246697 L-Arginine + 0.0841036 CTP + 0.219088 L-Glutamine + 0.179456 L-Serine + 0.00309647 TPP + 0.00309647 Cu2+ + 0.127801 L-Methionine + 0.0908319 UTP + 0.00309647 Ca2+ + 0.0472019 L-Tryptophan + 0.154519 L-Phenylalanine + 0.120677 L-Tyrosine + 0.0761465 L-Cysteine + 0.00309647 Tetrahydrofolate + 0.00309647 Cl- + 0.375389 L-Leucine + 0.0100911 dATP + 0.00309647 Putrescine + 0.0792636 L-Histidine + 0.184355 L-Proline + 0.200831 L-Asparagine + 0.00309647 Co2+ + 0.352233 L-Valine + 0.211073 L-Threonine + 0.00309647 Calomide + 0.00309647 10-Formyltetrahydrofolate + 0.00309647 K+ + 0.00309647 Riboflavin + 0.0219441 dGTP + 0.00309647 Mg + 0.00309647 Spermidine + 0.241799 L-Isoleucine + 0.00309647 5-Methyltetrahydrofolate + 0.0219441 dCTP + 0.0100911 TTP + 0.00309647 Siroheme + 0.0250106 Bactoprenyl diphosphate + 0.00309647 Fe2+ + 0.00309647 fe3 + 0.00309647 ACP + 0.00309647 2-Demethylmenaquinone 8 + 0.0250106 core oligosaccharide lipid A + 0.00309647 Menaquinone 8 + 0.010648 phosphatidylethanolamine dioctadecanoyl + 0.010648 Phosphatidylglycerol dioctadecanoyl + 0.00309647 Ubiquinone-8 + 0.0250106 Peptidoglycan polymer (n subunits) + 0.010648 Diisoheptadecanoylphosphatidylethanolamine + 0.010648 Dianteisoheptadecanoylphosphatidylethanolamine + 0.010648 Diisoheptadecanoylphosphatidylglycerol + 0.010648 Dianteisoheptadecanoylphosphatidylglycerol + 0.010648 Stearoylcardiolipin (B. subtilis) + 0.010648 Isoheptadecanoylcardiolipin (B. subtilis) + 0.010648 Anteisoheptadecanoylcardiolipin (B. subtilis) + Protein biosynthesis + DNA replication + RNA transcription => 40 ADP + 39.9969 Phosphate + 0.484589 PPi + 40 H+ + 0.00309647 Dimethylbenzimidazole + 0.00309647 Cobinamide + Biomass + 0.00309647 apo-ACP + 0.0250106 Peptidoglycan polymer (n-1 subunits)